242230.3 (emmamglass/ProbioticsAndWomensHealth): Caprolactam degradation
Organism: Eggerthella sinensis
3 reactions and 7 genes.
The model file names no subsystems; reactions are grouped by the subsystem or pathway that their identifiers have in BiGG, VMH, KEGG or MetaCyc, so a group may be only a fragment of its pathway.
Gene identifiers with a prefix, such as lmoi:VV02_16325, appear to be sequence matches in KEGG and can belong to other species.

1. epsilon-Caprolactone lactonohydrolase, EC 3.1.1.-, 3.1.1.17
   2-Oxepanone + H2O => 6-Hydroxyhexanoate + H+  (cytosol)
   Genes: lmoi:VV02_16325 or lmoi:VV02_08280 or kphy:AOZ06_24390 or bcai:K788_0005715

2. N-cyclohexylformamide hydro-lyase, EC 4.2.1.103
   N-Cyclohexylformamide + H+ <=> Cyclohexyl isocyanide + H2O  (cytosol)
   Genes: oca:OCAR_4713

3. dicarboxylate acyl-coa dehydrogenase (c6:0), EC 1.3.99.-
   FADH2 + 5-Carboxy-2-pentenoyl-CoA => Adipyl-CoA + FAD  (cytosol)
   Genes: cgd:CR3_3611 or bthv:CQJ30_14335